KBase model GCF_000317835.1: Glyoxylate and dicarboxylate metabolism
Organism: Deinococcus peraridilitoris DSM 19664
10 reactions and 11 genes.
The model file names no subsystems; reactions are grouped by the subsystem or pathway that their identifiers have in BiGG, VMH, KEGG or MetaCyc, so a group may be only a fragment of its pathway.

reaction | equation | compartment | EC | gene rule | PMID
(3R)-3-Hydroxybutanoyl-CoA hydro-lyase | (R)-3-Hydroxybutanoyl-CoA <=> H2O + Crotonyl-CoA | cytosol | 4.2.1.55 | DEIPE_RS16490 | -
isocitrate glyoxylate-lyase (succinate-forming) | Isocitrate <=> Succinate + Glyoxalate | cytosol | 4.1.3.1 | DEIPE_RS15710 | -
aldehyde dehydrogenase (glyoxylate, NAD) | H2O + NAD + Glyoxalate <=> NADH + 2 H+ + Oxalate | cytosol | - | DEIPE_RS04190 | -
4-hydroxy-2-oxoglutarate glyoxylate-lyase (pyruvate-forming) | 4-Hydroxy-2-oxoglutarate <=> Pyruvate + Glyoxalate | cytosol | 4.1.3.16, 4.1.3.42 | DEIPE_RS19995 and DEIPE_RS20005 | -
hydrogen-peroxide:hydrogen-peroxide oxidoreductase | 2 H2O2 => 2 H2O + O2 | cytosol | 1.11.1.21, 1.11.1.6 | DEIPE_RS13260 and DEIPE_RS14275 | -
tartrate dehydrogenase | NAD + Tartrate <=> NADH + H+ + Oxaloglycolate | cytosol | 1.1.1.93 | DEIPE_RS04220 | -
meso-Tartaric acid:NAD+ oxidoreductase | NAD + meso-Tartrate <=> NADH + H+ + Oxaloglycolate | cytosol | 1.1.1.93 | DEIPE_RS04220 | -
10-Formyltetrahydrofolate amidohydrolase | H2O + 10-Formyltetrahydrofolate => Formate + H+ + Tetrahydrofolate | cytosol | 3.5.1.10 | DEIPE_RS14030 | -
Formate:NAD+ oxidoreductase | NAD + Formate => NADH + CO2 | cytosol | 1.17.1.9, 1.2.1.2 | DEIPE_RS00505 or DEIPE_RS00495 | -
hydroxypyruvate carboxy-lyase (glycolaldehyde-forming) | CO2 + Glycolaldehyde => H+ + Hydroxypyruvate | cytosol | 4.1.1.40 | - | -